Pyrimidine metabolism in Homo sapiens
Subsystem of RPMI_8226 (SysBioChalmers/EnzymeConstrained_humanModels), a genome-scale metabolic model of Homo sapiens. It holds 63 reactions and 55 genes.

reaction | equation | compartment | EC | gene rule | PMID
HMR_4030 | ADP + CTP ⇌ ATP + CDP | mitochondria | 2.7.4.6 | NME1-NME2 or NME3 or NME4 or NME7 or NME6 or NME1 or NME2 | 132087
HMR_4670 | ADP + dCTP ⇌ ATP + dCDP | cytosol | 2.7.4.6 | NME1-NME2 or NME3 or NME4 or NME7 or NME6 or NME1 or NME2 | 11768308, 2546816, 2832402
HMR_4512 | ADP + dCDP ⇌ ATP + dCMP | cytosol | 2.7.4.14 | CMPK1 | 10462544, 11912132
HMR_4510 | dCMP + H2O → deoxycytidine + Pi | cytosol | 3.1.3.5 | NT5C2 or NT5C3A or NT5C or NT5C3B or RBAK or NT5M | 11690631, 17405878, 6284244, 7999131
HMR_4513 | ATP + deoxycytidine → ADP + dCMP + H+ | cytosol | 2.7.1.74 | DCK | 12036920, 1657002, 213049, 8399394, 9342341, 9593124
HMR_4673 | ADP + dUTP ⇌ ATP + dUDP | cytosol | 2.7.4.6 | NME1-NME2 or NME3 or NME4 or NME7 or NME6 or NME1 or NME2 | 132087
HMR_4675 | ATP + dUDP → ADP + dUTP | mitochondria | 2.7.4.6 | NME1-NME2 or NME3 or NME4 or NME7 or NME6 or NME1 or NME2 | 132087
HMR_4643 | dUTP + H2O → dUMP + H+ + PPi | mitochondria | 3.6.1.23, 3.6.1.19 | ITPA or DUT | 8631816
HMR_6621 | dUTP + H2O + oxidized thioredoxin ⇌ thioredoxin + UTP | mitochondria | 1.17.4.1 | (RRM2B and TXN2 and RRM1 and RRM2) or (RRM2B and TXN and RRM1 and RRM2) | 6997299, 8483833
HMR_6615 | dADP + dTTP ⇌ dATP + dTDP | mitochondria | 2.7.4.6 | NME1-NME2 or NME3 or NME4 or NME7 or NME6 or NME1 or NME2 | 3026468
HMR_6612 | dADP + dTDP ⇌ dATP + dTMP | mitochondria | 2.7.4.9 | DTYMK | 8024690
HMR_4484 | dTMP + H2O → Pi + thymidine | mitochondria | 3.1.3.5, 3.1.3.35 | NT5C2 or NT5C3A or NT5C or NT5C3B or RBAK or NT5M | 14235544, 15262124, 15990964
DTMP Kinase in Mitochondria | ATP + dTMP → ADP + dTDP | mitochondria | 2.7.4.12, 2.7.4.13, 2.7.4.9 | DTYMK | 17403938
HMR_6616 | dADP + dTTP ⇌ dATP + dTDP | nucleus | 2.7.4.6 | NME1-NME2 or NME3 or NME4 or NME7 or NME6 or NME1 or NME2 | 3026468
HMR_3931 | H+ + NADPH + oxidized thioredoxin → NADP+ + thioredoxin | cytosol | 1.8.1.9 | TXNRD2 or TXNRD3 or TXNRD1 | 10462449, 11060283, 15110392
HMR_4008 | ADP + UDP ⇌ ATP + UMP | cytosol | 2.7.4.14, 2.7.4.4 | CMPK1 | 10462544, 11912132, 132087, 7581800, 8867780
HMR_3970 | H2O + UMP → Pi + uridine | cytosol | 3.1.3.5 | NT5C2 or NT5C3A or NT5C or NT5C3B or NT5M | -
HMR_3969 | ITP + uridine → H+ + IDP + UMP | cytosol | 2.7.1.48 | UCK1 or UCK2 | -
HMR_4579 | Pi + uridine ⇌ ribose-1-phosphate + uracil | cytosol | 2.4.2.3 | UPP1 | 8339277
HMR_4343 | PRPP + uracil → PPi + UMP | cytosol | 2.4.2.9 | UPRT | -
HMR_4345 | 5,6-Dihydrouracil + NADP+ ⇌ H+ + NADPH + uracil | cytosol | 1.3.1.2 | DPYD | 15450176, 8429016
HMR_5299 | ATP + uridine → ADP + H+ + UMP | cytosol | 2.7.1.48 | UCK1 or UCK2 or UCKL1 | 11306702, 9923963
HMR_5352 | dUTP + uridine → dUDP + H+ + UMP | cytosol | 2.7.1.48 | UCK1 or UCK2 or UCKL1 | 11306702, 11494055, 64250, 9923963
HMR_4034 | 2 ATP + glutamine + H2O + HCO3- → 2 ADP + carbamoyl-phosphate + glutamate + 2 H+ + Pi | cytosol | 6.3.5.5 | CAD | 2472341, 29209, 8089153
HMR_4050 | H+ + N-carbamoyl-L-aspartate + Pi ⇌ aspartate + carbamoyl-phosphate | cytosol | 2.1.3.2 | CAD | 13319326, 29209
HMR_4036 | H+ + orotidine-5-phosphate → CO2 + UMP | cytosol | 4.1.1.23 | UMPS | 856170, 8631878, 9042911
HMR_4059 | H2O + UDP → H+ + Pi + UMP | endoplasmic reticulum | 3.6.1.5, 3.6.1.6 | ENTPD2 or ENTPD1 or CANT1 or ENTPD5 or ENTPD8 or ENTPD4 or ENTPD6 | 10858452
HMR_4060 | H2O + UDP → H+ + Pi + UMP | extracellular | 3.6.1.5, 3.6.1.6 | ENTPD2 or ENTPD1 or CANT1 or ENTPD5 or ENTPD8 or ENTPD4 or ENTPD6 | 10858452
HMR_4127 | H2O + UDP-glucose → glucose-1-phosphate + 2 H+ + UMP | cytosol | 3.6.1.8, 3.6.1.9, 3.6.1.45 | NUDT14 | 11579996, 11946484, 12429023, 12846830, 1315502, 2822037, 2848456, 3001038, 4403504, 7532398, 7860751, 8001561
HMR_4177 | CMP + H2O → cytidine + Pi | cytosol | 3.1.3.5 | NT5C2 or NT5C3A or NT5C or NT5C3B or RBAK or NT5M | 7479738
HMR_4182 | cytidine + GTP → CMP + GDP + H+ | cytosol | 2.7.1.- | FAM20B or FN3KRP or NOL9 | -
HMR_4676 | cytidine + dUTP → CMP + dUDP + H+ | cytosol | 2.7.1.48 | UCK1 or UCK2 or UCKL1 | 11306702, 9923963
HMR_4179 | CMP + H2O → cytidine + Pi | extracellular | 3.1.3.5 | NT5C2 or NT5C3A or NT5C or NT5C3B or RBAK or NT5M | 7479738
HMR_4192 | CTP + H2O → CDP + H+ + Pi | extracellular | 3.6.1.5 | ENTPD1 or ENTPD8 | 15652174, 16752921, 17095758
HMR_4183 | CDP + H2O → CMP + H+ + Pi | extracellular | 3.6.1.5 | ENTPD1 or ENTPD8 | 15652174, 16752921, 17095758
HMR_4210 | H+ + PEP + UDP → pyruvate + UTP | cytosol | 2.7.1.40 | PKM | 1009117, 7154942
HMR_6627 | dTDP + H+ + PEP ⇌ dTTP + pyruvate | cytosol | 2.7.1.40 | PKM | 8967971, 10585400
HMR_6614 | dADP + dTTP ⇌ dATP + dTDP | cytosol | 2.7.4.6 | NME1-NME2 or NME3 or NME4 or NME7 or NME6 or NME1 or NME2 | 3026468
HMR_4635 | ADP + dTTP ⇌ ATP + dTDP | cytosol | 2.7.4.6 | NME1-NME2 or NME3 or NME4 or NME7 or NME6 or NME1 or NME2 | 132087
HMR_4637 | ADP + dTDP ⇌ ATP + dTMP | cytosol | 2.7.4.12, 2.7.4.9 | DTYMK | 8845311
HMR_4056 | dTMP + H2O → Pi + thymidine | cytosol | 3.1.3.5, 3.1.3.35 | NT5C2 or NT5C3A or NT5C or NT5C3B or RBAK or NT5M | 14235544, 15262124, 15990964
HMR_4485 | 2-deoxy-D-ribose-1-phosphate + thymine ⇌ Pi + thymidine | cytosol | 2.4.2.1, 2.4.2.4 | TYMP or PNP | 15262124, 15990964
HMR_4644 | 5,10-methylene-THF + dUMP ⇌ dihydrofolate + dTMP | cytosol | 2.1.1.45 | TYMS | 15375535, 15992031, 34155, 3567221, 8621617
HMR_4006 | ADP + UTP ⇌ ATP + UDP | cytosol | 2.7.4.6 | NME1-NME2 or NME3 or NME4 or NME7 or NME6 or NME1 or NME2 | 132087
HMR_4032 | ATP + NH3 + UTP → ADP + CTP + H+ + Pi | cytosol | 6.3.4.2 | CTPS2 or CTPS1 | 10064135, 7695960, 8365402, 932036
HMR_4028 | ADP + CTP ⇌ ATP + CDP | cytosol | 2.7.4.6 | NME1-NME2 or NME3 or NME4 or NME7 or NME6 or NME1 or NME2 | 132087
HMR_4194 | ATP + glutamine + H2O + UTP → ADP + CTP + glutamate + 2 H+ + Pi | cytosol | 6.3.4.2 | CTPS2 or CTPS1 | 16820675, 932036
HMR_4211 | H2O + UTP → H+ + PPi + UMP | extracellular | 3.6.1.19 | ITPA | 15652174, 16752921, 17095758
HMR_4346 | 5,6-Dihydrouracil + H2O → 3-ureidopropionate + H+ | cytosol | 3.5.2.2 | DPYSL2 | 2827580
HMR_4470 | H+ + NADH + thymine → dihydrothymine + NAD+ | cytosol | 1.3.1.2 | DPYD | 1260500, 8615641
HMR_4471 | H+ + NADH + thymine → dihydrothymine + NAD+ | mitochondria | 1.3.1.2 | DPYD | 1260500, 8615641
HMR_4472 | H+ + NADPH + thymine → dihydrothymine + NADP+ | cytosol | 1.3.1.2 | DPYD | 15450176
HMR_4577 | orotidine-5-phosphate + PPi ⇌ orotate + PRPP | cytosol | 2.4.2.10 | UMPS | 6338005
HMR_4575 | (S)-dihydroorotate [cytosol] + ubiquinone [mitochondria] ⇌ orotate [cytosol] + ubiquinol [mitochondria] | several | 1.3.5.2, 1.3.1.14 | DHODH | 184741, 199900, 216313, 2540819, 3733756, 6186531, 7196415, 8925840, 9179295
HMR_4608 | (S)-dihydroorotate + H2O ⇌ H+ + N-carbamoyl-L-aspartate | cytosol | 3.5.2.3 | CAD | 2903106, 4831620
HMR_6622 | thioredoxin + UTP → dUTP + H2O + oxidized thioredoxin | nucleus | 1.17.4.1 | (RRM2B and TXN2 and RRM1 and RRM2) or (RRM2B and TXN and RRM1 and RRM2) | 6997299, 8483833
HMR_6624 | deoxyuridine + dGTP → dGDP + dUMP + H+ | mitochondria | 2.7.1.21 | TK2 | 11812127
HMR_8072 | 2-deoxy-D-ribose-1-phosphate + H2O → deoxyribose + Pi | cytosol | - | - | -
2-Deoxyguanosine 5-Triphosphate Pyrophosphohydrolase | H2O + dGTP ⇌ H+ + PPi + dGMP | extracellular | 3.6.1.19 | ITPA | 15652174, 16752921, 17095758
DTTP Nucleotidohydrolase | H2O + dTTP ⇌ H+ + Pi + dTDP | extracellular | 3.6.1.39 | ENTPD1 or ENTPD8 | 1320895, 6097526, 6297538
DTDP Diphosphohydrolase | H2O + dTDP ⇌ H+ + Pi + dTMP | extracellular | 3.6.1.5 | ENTPD1 or ENTPD8 | 15652174, 16752921, 17095758
HMR_4642 | dUMP + H2O → deoxyuridine + Pi | cytosol | 3.1.3.- | NT5C or NT5M | -
HMR_6623 | deoxyuridine + dGTP → dGDP + dUMP + H+ | cytosol | 2.7.1.21 | TK1 | 11812127